Cardiolipin Biosynthesis CL(18:2(9Z,12Z)/20:4(5Z,8Z,11Z,14Z)/22:6(4Z,7Z,10Z,13Z,16Z,19Z)/22:5(4Z,7Z,10Z,13Z,16Z)) (SMP0658325)

Organism: Rattus norvegicus
Category: Metabolite Pathway / Metabolic

Summary:
Cardiolipin (CL) is an important component of the inner mitochondrial membrane where it constitutes about 20% of the total lipid composition. It is essential for the optimal function of numerous enzymes that are involved in mitochondrial energy metabolism (Wikipedia). Cardiolipin biosynthesis occurs mainly in the mitochondria, but there also exists an alternative synthesis route for CDP-diacylglycerol that takes place in the endoplasmic reticulum. This second route may supplement this pathway. All membrane-localized enzymes are coloured dark green in the image. First, dihydroxyacetone phosphate (or glycerone phosphate) from glycolysis is used by the cytosolic enzyme glycerol-3-phosphate dehydrogenase [NAD(+)] to synthesize sn-glycerol 3-phosphate. Second, the mitochondrial outer membrane enzyme glycerol-3-phosphate acyltransferase esterifies an acyl-group to the sn-1 position of sn-glycerol 3-phosphate to form 1-acyl-sn-glycerol 3-phosphate (lysophosphatidic acid or LPA). Third, the enzyme 1-acyl-sn-glycerol-3-phosphate acyltransferase converts LPA into phosphatidic acid (PA or 1,2-diacyl-sn-glycerol 3-phosphate) by esterifying an acyl-group to the sn-2 position of the glycerol backbone. PA is then transferred to the inner mitochondrial membrane to continue cardiolipin synthesis. Fourth, magnesium-dependent phosphatidate cytidylyltransferase catalyzes the conversion of PA into CDP-diacylglycerol. Fifth, CDP-diacylglycerol--glycerol-3-phosphate 3-phosphatidyltransferase synthesizes phosphatidylglycerophosphate (PGP). Sixth, phosphatidylglycerophosphatase and protein-tyrosine phosphatase dephosphorylates PGP to form phosphatidylglycerol (PG). Last, cardiolipin synthase catalyzes the synthesis of cardiolipin by transferring a phosphatidyl group from a second CDP-diacylglycerol to PG. It requires a divalent metal cation cofactor.

References:
PMID 15057822, PMID 22673903, PMID 15489334, PMID 15632090